Pentose and glucuronate interconversions in Helicobacter pylori Puno120
Subsystem of Path2Models BMID000000142716, a genome-scale metabolic model of Helicobacter pylori Puno120. It holds 2 reactions and 2 genes.
The model assigns no subsystems; reactions are grouped by the KEGG pathway of their KEGG reaction, so a group may be only a fragment of its pathway. Arrows are two-way because the pipeline did not curate directions.

1. D-Ribulose-5-phosphate 3-epimerase (MNXR4653_i), EC 5.1.3.1
   D-xylulose 5-phosphate(2-) <-> D-ribulose 5-phosphate(2-)  (intracellular)
   Genes: HPPN120_07750
   KEGG R01529

2. UTP:alpha-D-glucose-1-phosphate uridylyltransferase (MNXR37123_i), EC 2.7.7.9
   H(+) + diphosphate(3-) + UDP-D-glucose(2-) <-> H(+) + UTP (3-) + alpha-D-glucose 1-phosphate(2-)  (intracellular)
   Genes: HPPN120_03485
   KEGG R00289